Biosynthesis of cofactors - Sideroxyarcus emersonii (part 1 of 2)
KEGG pathway seme01240
Organism: Sideroxyarcus emersonii (Prokaryotes > Bacteria > Betaproteobacteria > Sideroxyarcus)
Derived from the reference map by orthology, which does not show that the pathway is active here.
Class: Pathway map

Heme biosynthesis, plants and bacteria, glutamate => heme (module M00121, complete in this genome)
Step 1: L-Glutamate => L-Glutamyl-tRNA(Glu). tRNA(Glu) + L-Glutamate + ATP <=> L-Glutamyl-tRNA(Glu) + Diphosphate + AMP (R05578, EC 6.1.1.17). Catalysed by glutamyl-tRNA synthetase: MIZ01_1386.
Step 2: L-Glutamyl-tRNA(Glu) => (S)-4-Amino-5-oxopentanoate. L-Glutamyl-tRNA(Glu) + NADPH + H+ <=> (S)-4-Amino-5-oxopentanoate + tRNA(Glu) + NADP+ (R04109, EC 1.2.1.70). Catalysed by glutamyl-tRNA reductase: MIZ01_0155.
Step 3: (S)-4-Amino-5-oxopentanoate => 5-Aminolevulinate. 5-Aminolevulinate <=> (S)-4-Amino-5-oxopentanoate (R02272, EC 5.4.3.8). Catalysed by glutamate-1-semialdehyde 2,1-aminomutase: MIZ01_0038.
Step 4: 5-Aminolevulinate => Porphobilinogen. 2 5-Aminolevulinate <=> Porphobilinogen + 2 H2O (R00036, EC 4.2.1.24). Catalysed by porphobilinogen synthase: MIZ01_0036.
Step 5: Porphobilinogen => Hydroxymethylbilane. 4 Porphobilinogen + H2O <=> Hydroxymethylbilane + 4 Ammonia (R00084, EC 2.5.1.61). Catalysed by hydroxymethylbilane synthase: MIZ01_0167.
Step 6: Hydroxymethylbilane => Uroporphyrinogen III. Hydroxymethylbilane <=> Uroporphyrinogen III + H2O (R03165, EC 4.2.1.75). Catalysed by uroporphyrinogen-III synthase: MIZ01_0168.
Step 7: Uroporphyrinogen III => Coproporphyrinogen III. Uroporphyrinogen III <=> Coproporphyrinogen III + 4 CO2 (R03197, EC 4.1.1.37). Catalysed by uroporphyrinogen decarboxylase: MIZ01_0095.
Step 8: Coproporphyrinogen III => Protoporphyrinogen IX. Coproporphyrinogen III + Oxygen <=> Protoporphyrinogen IX + 2 CO2 + 2 H2O (R03220, EC 1.3.3.3). Catalysed by coproporphyrinogen III oxidase: MIZ01_0197. Alternatively: Coproporphyrinogen III + 2 S-Adenosyl-L-methionine <=> Protoporphyrinogen IX + 2 CO2 + 2 L-Methionine + 2 5'-Deoxyadenosine (R06895, EC 1.3.98.3). Catalysed by oxygen-independent coproporphyrinogen III oxidase: MIZ01_0322.
Step 9: Protoporphyrinogen IX => Protoporphyrin. Protoporphyrinogen IX + 3 Acceptor <=> Protoporphyrin + 3 Reduced acceptor (R12605, EC 1.3.99.-). Catalysed by protoporphyrinogen IX oxidase: MIZ01_2555.
Step 10: Protoporphyrin => Heme. Protoporphyrin + Fe2+ <=> Heme + 2 H+ (R00310, EC 4.98.1.1). Catalysed by protoporphyrin/coproporphyrin ferrochelatase: MIZ01_0977.

Pimeloyl-ACP biosynthesis, BioC-BioH pathway, malonyl-ACP => pimeloyl-ACP (module M00572, complete in this genome)
Step 1: Malonyl-[acyl-carrier protein] => Malonyl-[acp] methyl ester. S-Adenosyl-L-methionine + Malonyl-[acyl-carrier protein] <=> S-Adenosyl-L-homocysteine + Malonyl-[acp] methyl ester (R09543, EC 2.1.1.197). Catalysed by malonyl-CoA O-methyltransferase: MIZ01_2358.
Step 2: Malonyl-[acp] methyl ester => 3-Ketoglutaryl-[acp] methyl ester. Malonyl-[acp] methyl ester + Malonyl-[acyl-carrier protein] <=> 3-Ketoglutaryl-[acp] methyl ester + CO2 + Acyl-carrier protein (R10115, EC 2.3.1.179, 2.3.1.41). Catalysed by 3-oxoacyl-[acyl-carrier-protein] synthase I: MIZ01_0257, MIZ01_0263; 3-oxoacyl-[acyl-carrier-protein] synthase II: MIZ01_1377.
Step 3: 3-Ketoglutaryl-[acp] methyl ester => 3-Hydroxyglutaryl-[acp] methyl ester. 3-Ketoglutaryl-[acp] methyl ester + NADPH + H+ <=> 3-Hydroxyglutaryl-[acp] methyl ester + NADP+ (R10116, EC 1.1.1.100). Catalysed by 3-oxoacyl-[acyl-carrier protein] reductase: MIZ01_0260, MIZ01_1375.
Step 4: 3-Hydroxyglutaryl-[acp] methyl ester => Enoylglutaryl-[acp] methyl ester. 3-Hydroxyglutaryl-[acp] methyl ester <=> Enoylglutaryl-[acp] methyl ester + H2O (R10117, EC 4.2.1.59). Catalysed by 3-hydroxyacyl-[acyl-carrier-protein] dehydratase: MIZ01_1432.
Step 5: Enoylglutaryl-[acp] methyl ester => Glutaryl-[acp] methyl ester. Enoylglutaryl-[acp] methyl ester + NADPH + H+ <=> Glutaryl-[acp] methyl ester + NADP+ (R10118, EC 1.3.1.10). Catalysed by enoyl-[acyl-carrier protein] reductase I: MIZ01_1564.
Step 6: Glutaryl-[acp] methyl ester => 3-Ketopimeloyl-[acp] methyl ester. Glutaryl-[acp] methyl ester + Malonyl-[acyl-carrier protein] <=> 3-Ketopimeloyl-[acp] methyl ester + CO2 + Acyl-carrier protein (R10119, EC 2.3.1.179, 2.3.1.41). Catalysed by 3-oxoacyl-[acyl-carrier-protein] synthase I: MIZ01_0257, MIZ01_0263; 3-oxoacyl-[acyl-carrier-protein] synthase II: MIZ01_1377.
Step 7: 3-Ketopimeloyl-[acp] methyl ester => 3-Hydroxypimeloyl-[acp] methyl ester. 3-Ketopimeloyl-[acp] methyl ester + NADPH + H+ <=> 3-Hydroxypimeloyl-[acp] methyl ester + NADP+ (R10120, EC 1.1.1.100). Catalysed by 3-oxoacyl-[acyl-carrier protein] reductase: MIZ01_0260, MIZ01_1375.
Step 8: 3-Hydroxypimeloyl-[acp] methyl ester => Enoylpimeloyl-[acp] methyl ester. 3-Hydroxypimeloyl-[acp] methyl ester <=> Enoylpimeloyl-[acp] methyl ester + H2O (R10121, EC 4.2.1.59). Catalysed by 3-hydroxyacyl-[acyl-carrier-protein] dehydratase: MIZ01_1432.
Step 9: Enoylpimeloyl-[acp] methyl ester => Pimeloyl-[acyl-carrier protein] methyl ester. Enoylpimeloyl-[acp] methyl ester + NADPH + H+ <=> Pimeloyl-[acyl-carrier protein] methyl ester + NADP+ (R10122, EC 1.3.1.10). Catalysed by enoyl-[acyl-carrier protein] reductase I: MIZ01_1564.
Step 10: Pimeloyl-[acyl-carrier protein] methyl ester => Pimeloyl-[acyl-carrier protein]. Pimeloyl-[acyl-carrier protein] methyl ester + H2O <=> Pimeloyl-[acyl-carrier protein] + Methanol (R09725, EC 3.1.1.85). Catalysed by pimeloyl-[acyl-carrier protein] methyl ester esterase: MIZ01_2359.

Ubiquinone biosynthesis, prokaryotes, chorismate (+ polyprenyl-PP) => ubiquinol (module M00117, complete in this genome)
Step 1: Chorismate <=> 4-Hydroxybenzoate. 4-Hydroxybenzoate + Pyruvate <=> Chorismate (R01302, EC 4.1.3.40). Catalysed by chorismate lyase / 3-hydroxybenzoate synthase: MIZ01_0277.
Step 2: 4-Hydroxybenzoate + all-trans-Polyprenyl diphosphate => 4-Hydroxy-3-polyprenylbenzoate. all-trans-Polyprenyl diphosphate + 4-Hydroxybenzoate <=> 4-Hydroxy-3-polyprenylbenzoate + Diphosphate (R05000, EC 2.5.1.39). Catalysed by 4-hydroxybenzoate polyprenyltransferase: MIZ01_0214.
Step 3: 4-Hydroxy-3-polyprenylbenzoate => 2-Polyprenylphenol. 2-Polyprenylphenol + CO2 <=> 4-Hydroxy-3-polyprenylbenzoate (R04985, EC 4.1.1.98). Catalysed by 4-hydroxy-3-polyprenylbenzoate decarboxylase: MIZ01_0144; flavin prenyltransferase: MIZ01_0327.
Step 4: 2-Polyprenylphenol => 2-Polyprenyl-6-hydroxyphenol. 2-Polyprenylphenol + NADPH + H+ + Oxygen <=> 2-Polyprenyl-6-hydroxyphenol + NADP+ + H2O (R08768, EC 1.14.13.240). Catalysed by 2-polyprenylphenol 6-hydroxylase: MIZ01_0191.
Step 5: 2-Polyprenyl-6-hydroxyphenol => 2-Polyprenyl-6-methoxyphenol. 2-Polyprenyl-6-hydroxyphenol + S-Adenosyl-L-methionine <=> 2-Polyprenyl-6-methoxyphenol + S-Adenosyl-L-homocysteine (R08769, EC 2.1.1.222). Catalysed by 2-polyprenyl-6-hydroxyphenyl methylase / 3-demethylubiquinone-9 3-methyltransferase: MIZ01_1819.
Step 6: 2-Polyprenyl-6-methoxyphenol => 2-Methoxy-6-all-trans-polyprenyl-1,4-benzoquinol. 2-Polyprenyl-6-methoxyphenol + Oxygen <=> 2-Methoxy-6-all-trans-polyprenyl-1,4-benzoquinol + H2O (R12658, EC 1.14.13.-). Catalysed by 2-octaprenyl-6-methoxyphenol hydroxylase: MIZ01_0048.
Step 7: 2-Methoxy-6-all-trans-polyprenyl-1,4-benzoquinol => 5-Methoxy-2-methyl-3-(all-trans-polyprenyl)benzene-1,4-diol. S-Adenosyl-L-methionine + 2-Methoxy-6-all-trans-polyprenyl-1,4-benzoquinol <=> S-Adenosyl-L-homocysteine + 5-Methoxy-2-methyl-3-(all-trans-polyprenyl)benzene-1,4-diol (R09737, EC 2.1.1.201). Catalysed by demethylmenaquinone methyltransferase / 2-methoxy-6-polyprenyl-1,4-benzoquinol methylase: MIZ01_2706.
Step 8: 5-Methoxy-2-methyl-3-(all-trans-polyprenyl)benzene-1,4-diol => 3-Demethylubiquinol. 5-Methoxy-2-methyl-3-(all-trans-polyprenyl)benzene-1,4-diol + Reduced acceptor + Oxygen <=> 3-Demethylubiquinol + Acceptor + H2O (R12067, EC 1.14.99.60). Catalysed by 3-demethoxyubiquinol 3-hydroxylase: MIZ01_2204.
Step 9: 3-Demethylubiquinol => Ubiquinol. S-Adenosyl-L-methionine + 3-Demethylubiquinol <=> S-Adenosyl-L-homocysteine + Ubiquinol (R12657, EC 2.1.1.64). Catalysed by 2-polyprenyl-6-hydroxyphenyl methylase / 3-demethylubiquinone-9 3-methyltransferase: MIZ01_1819.

Siroheme biosynthesis, glutamyl-tRNA => siroheme (module M00846, complete in this genome)
Step 1: L-Glutamyl-tRNA(Glu) => (S)-4-Amino-5-oxopentanoate. Reaction R04109 (MIZ01_0155), as in step 2 of module M00121.
Step 2: (S)-4-Amino-5-oxopentanoate => 5-Aminolevulinate. Reaction R02272 (MIZ01_0038), as in step 3 of module M00121.
Step 3: 5-Aminolevulinate => Porphobilinogen. Reaction R00036 (MIZ01_0036), as in step 4 of module M00121.
Step 4: Porphobilinogen => Hydroxymethylbilane. Reaction R00084 (MIZ01_0167), as in step 5 of module M00121.
Step 5: Hydroxymethylbilane => Uroporphyrinogen III. Reaction R03165 (MIZ01_0168), as in step 6 of module M00121.
Step 6: Uroporphyrinogen III => Precorrin 2. 2 S-Adenosyl-L-methionine + Uroporphyrinogen III <=> 2 S-Adenosyl-L-homocysteine + Precorrin 2 (R03194, EC 2.1.1.107). Catalysed by uroporphyrin-III C-methyltransferase / precorrin-2 dehydrogenase / sirohydrochlorin ferrochelatase: MIZ01_1462; uroporphyrin-III C-methyltransferase: MIZ01_0169.
Step 7: Precorrin 2 => Sirohydrochlorin. Precorrin 2 + NAD+ <=> Sirohydrochlorin + NADH + H+ (R03947, EC 1.3.1.76). Catalysed by uroporphyrin-III C-methyltransferase / precorrin-2 dehydrogenase / sirohydrochlorin ferrochelatase: MIZ01_1462.
Step 8: Sirohydrochlorin => Siroheme. Siroheme + 2 H+ <=> Fe2+ + Sirohydrochlorin (R02864, EC 4.99.1.4). Catalysed by uroporphyrin-III C-methyltransferase / precorrin-2 dehydrogenase / sirohydrochlorin ferrochelatase: MIZ01_1462.

Tetrahydrofolate biosynthesis, GTP => THF (module M00126, complete in this genome)
Step 1: GTP => Formamidopyrimidine nucleoside triphosphate. GTP + H2O <=> Formamidopyrimidine nucleoside triphosphate (R00428, EC 3.5.4.16). Catalysed by GTP cyclohydrolase IB: MIZ01_0642.
Step 2: Formamidopyrimidine nucleoside triphosphate => 2,5-Diaminopyrimidine nucleoside triphosphate. Formamidopyrimidine nucleoside triphosphate + H2O <=> 2,5-Diaminopyrimidine nucleoside triphosphate + Formate (R05046, EC 3.5.4.16). Catalysed by GTP cyclohydrolase IB: MIZ01_0642.
Step 3: 2,5-Diaminopyrimidine nucleoside triphosphate <=> 2,5-Diamino-6-(5'-triphosphoryl-3',4'-trihydroxy-2'-oxopentyl)-amino-4-oxopyrimidine (R05048, EC 3.5.4.16). Catalysed by GTP cyclohydrolase IB: MIZ01_0642.
Step 4: 2,5-Diamino-6-(5'-triphosphoryl-3',4'-trihydroxy-2'-oxopentyl)-amino-4-oxopyrimidine => 7,8-Dihydroneopterin 3'-triphosphate. 7,8-Dihydroneopterin 3'-triphosphate + H2O <=> 2,5-Diamino-6-(5'-triphosphoryl-3',4'-trihydroxy-2'-oxopentyl)-amino-4-oxopyrimidine (R04639, EC 3.5.4.16). Catalysed by GTP cyclohydrolase IB: MIZ01_0642.
Step 5: 7,8-Dihydroneopterin 3'-triphosphate => Dihydroneopterin phosphate. 7,8-Dihydroneopterin 3'-triphosphate + H2O <=> Dihydroneopterin phosphate + Diphosphate (R04638, EC 3.6.1.67). Catalysed by dihydroneopterin triphosphate diphosphatase: MIZ01_0917.
Step 6: Dihydroneopterin phosphate => 7,8-Dihydroneopterin. Reaction R04621. No gene is listed for this step.
Step 7: 7,8-Dihydroneopterin => 6-(Hydroxymethyl)-7,8-dihydropterin. 7,8-Dihydroneopterin <=> Glycolaldehyde + 6-(Hydroxymethyl)-7,8-dihydropterin (R03504, EC 4.1.2.25). Catalysed by 7,8-dihydroneopterin aldolase/epimerase/oxygenase: MIZ01_0249.
Step 8: 6-(Hydroxymethyl)-7,8-dihydropterin => 6-Hydroxymethyl-7,8-dihydropterin diphosphate. ATP + 6-(Hydroxymethyl)-7,8-dihydropterin <=> AMP + 6-Hydroxymethyl-7,8-dihydropterin diphosphate (R03503, EC 2.7.6.3). Catalysed by 2-amino-4-hydroxy-6-hydroxymethyldihydropteridine diphosphokinase: MIZ01_0887.
Step 9: From the product of step 7: 6-(Hydroxymethyl)-7,8-dihydropterin => Dihydropteroate. 6-(Hydroxymethyl)-7,8-dihydropterin + 4-Aminobenzoate <=> Dihydropteroate + H2O (R03066, EC 2.5.1.15). Catalysed by dihydropteroate synthase: MIZ01_0992.
Step 10: From the product of step 8: 6-Hydroxymethyl-7,8-dihydropterin diphosphate => Dihydropteroate. 6-Hydroxymethyl-7,8-dihydropterin diphosphate + 4-Aminobenzoate <=> Diphosphate + Dihydropteroate (R03067, EC 2.5.1.15). Catalysed by dihydropteroate synthase: MIZ01_0992.
Step 11: Dihydropteroate => Dihydrofolate. ATP + Dihydropteroate + L-Glutamate <=> ADP + Orthophosphate + Dihydrofolate (R02237, EC 6.3.2.12, 6.3.2.17). Catalysed by dihydrofolate synthase / folylpolyglutamate synthase: MIZ01_1866.
Step 12: Dihydrofolate <=> Tetrahydrofolate. Tetrahydrofolate + NAD+ <=> Dihydrofolate + NADH + H+ (R00936, EC 1.5.1.3). Catalysed by dihydrofolate reductase: MIZ01_2249. Alternatively: Tetrahydrofolate + NADP+ <=> Dihydrofolate + NADPH + H+ (R00939, EC 1.5.1.3). Catalysed by dihydrofolate reductase: MIZ01_2249.

Pyrimidine ribonucleotide biosynthesis, UMP => UDP/UTP,CDP/CTP (module M00052, complete in this genome)
Step 1: UMP <=> UDP. ATP + UMP <=> ADP + UDP (R00158, EC 2.7.4.22). Catalysed by uridylate kinase: MIZ01_1441.
Step 2: UDP <=> UTP. ATP + UDP <=> ADP + UTP (R00156, EC 2.7.4.6). Catalysed by nucleoside-diphosphate kinase: MIZ01_1213.
Step 3: UTP => CTP. ATP + UTP + Ammonia <=> ADP + Orthophosphate + CTP (R00571, EC 6.3.4.2). Catalysed by CTP synthase: MIZ01_1115. Alternatively: ATP + UTP + L-Glutamine + H2O <=> ADP + Orthophosphate + CTP + L-Glutamate (R00573, EC 6.3.4.2). Catalysed by CTP synthase: MIZ01_1115.
Step 4: CTP <=> CDP. ATP + CDP <=> ADP + CTP (R00570, EC 2.7.4.6). Catalysed by nucleoside-diphosphate kinase: MIZ01_1213.

NAD biosynthesis, aspartate => quinolinate => NAD (module M00115, complete in this genome)
Step 1: L-Aspartate => Iminoaspartate. L-Aspartate + Oxygen <=> Iminoaspartate + Hydrogen peroxide (R00481, EC 1.4.3.16). Catalysed by L-aspartate oxidase: MIZ01_1705.
Step 2: Iminoaspartate => Quinolinate. Quinolinate + 2 H2O + Orthophosphate <=> Iminoaspartate + Glycerone phosphate (R04292, EC 2.5.1.72). Catalysed by quinolinate synthase: MIZ01_0918.
Step 3: Quinolinate => Nicotinate D-ribonucleotide. Nicotinate D-ribonucleotide + Diphosphate + CO2 <=> Quinolinate + 5-Phospho-alpha-D-ribose 1-diphosphate (R03348, EC 2.4.2.19). Catalysed by nicotinate-nucleotide pyrophosphorylase (carboxylating): MIZ01_1941.
Step 4: Nicotinate D-ribonucleotide => Deamino-NAD+. ATP + Nicotinate D-ribonucleotide <=> Diphosphate + Deamino-NAD+ (R03005, EC 2.7.7.18). Catalysed by nicotinate-nucleotide adenylyltransferase: MIZ01_2519.
Step 5: Deamino-NAD+ => NAD+. ATP + Deamino-NAD+ + L-Glutamine + H2O <=> AMP + Diphosphate + NAD+ + L-Glutamate (R00257, EC 6.3.5.1). Catalysed by NAD+ synthase (glutamine-hydrolysing): MIZ01_1446.

Coenzyme A biosynthesis, pantothenate => CoA (module M00120, complete in this genome)
Step 1: Pantothenate => D-4'-Phosphopantothenate. ATP + Pantothenate <=> ADP + D-4'-Phosphopantothenate (R03018, EC 2.7.1.33). Catalysed by type III pantothenate kinase: MIZ01_0352.
Step 2: D-4'-Phosphopantothenate => (R)-4'-Phosphopantothenoyl-L-cysteine. CTP + D-4'-Phosphopantothenate + L-Cysteine <=> CMP + Diphosphate + (R)-4'-Phosphopantothenoyl-L-cysteine (R04231, EC 6.3.2.5). Catalysed by phosphopantothenoylcysteine decarboxylase / phosphopantothenate---cysteine ligase: MIZ01_0685.
Step 3: (R)-4'-Phosphopantothenoyl-L-cysteine => Pantetheine 4'-phosphate. (R)-4'-Phosphopantothenoyl-L-cysteine <=> Pantetheine 4'-phosphate + CO2 (R03269, EC 4.1.1.36). Catalysed by phosphopantothenoylcysteine decarboxylase / phosphopantothenate---cysteine ligase: MIZ01_0685.
Step 4: Pantetheine 4'-phosphate => Dephospho-CoA. ATP + Pantetheine 4'-phosphate <=> Diphosphate + Dephospho-CoA (R03035, EC 2.7.7.3). Catalysed by pantetheine-phosphate adenylyltransferase: MIZ01_2094.
Step 5: Dephospho-CoA => CoA. ATP + Dephospho-CoA <=> ADP + CoA (R00130, EC 2.7.1.24). Catalysed by dephospho-CoA kinase: MIZ01_2469.

Biotin biosynthesis, pimeloyl-ACP/CoA => biotin (module M00123, complete in this genome)
Step 1: Pimeloyl-[acyl-carrier protein] => 8-Amino-7-oxononanoate. Pimeloyl-[acyl-carrier protein] + L-Alanine <=> 8-Amino-7-oxononanoate + Acyl-carrier protein + CO2 (R10124, EC 2.3.1.47). Catalysed by 8-amino-7-oxononanoate synthase: MIZ01_2360.
Step 2: New starting compound: Pimeloyl-CoA => 8-Amino-7-oxononanoate. Pimeloyl-CoA + L-Alanine <=> 8-Amino-7-oxononanoate + CoA + CO2 (R03210, EC 2.3.1.47). Catalysed by 8-amino-7-oxononanoate synthase: MIZ01_2360.
Step 3: 8-Amino-7-oxononanoate => 7,8-Diaminononanoate. S-Adenosyl-L-methionine + 8-Amino-7-oxononanoate <=> S-Adenosyl-4-methylthio-2-oxobutanoate + 7,8-Diaminononanoate (R03231, EC 2.6.1.62). Catalysed by adenosylmethionine---8-amino-7-oxononanoate aminotransferase: MIZ01_0147.
Step 4: 7,8-Diaminononanoate => Dethiobiotin. ATP + 7,8-Diaminononanoate + CO2 <=> ADP + Orthophosphate + Dethiobiotin (R03182, EC 6.3.3.3). Catalysed by dethiobiotin synthetase: MIZ01_2357.
Step 5: Dethiobiotin => Biotin. Dethiobiotin + Sulfur donor + 2 S-Adenosyl-L-methionine + 2 e- + 2 H+ <=> Biotin + 2 L-Methionine + 2 5'-Deoxyadenosine (R01078, EC 2.8.1.6). Catalysed by biotin synthase: MIZ01_2361.

Molybdenum cofactor biosynthesis, GTP => molybdenum cofactor (module M00880, complete in this genome)
Step 1: GTP => (8S)-3',8-Cyclo-7,8-dihydroguanosine 5'-triphosphate. GTP + S-Adenosyl-L-methionine + Reduced acceptor <=> (8S)-3',8-Cyclo-7,8-dihydroguanosine 5'-triphosphate + 5'-Deoxyadenosine + L-Methionine + Acceptor (R09394, EC 4.1.99.22). Catalysed by GTP 3',8-cyclase: MIZ01_2442.
Step 2: (8S)-3',8-Cyclo-7,8-dihydroguanosine 5'-triphosphate => Precursor Z. (8S)-3',8-Cyclo-7,8-dihydroguanosine 5'-triphosphate + H2O <=> Precursor Z + Diphosphate (R11372, EC 4.6.1.17). Catalysed by cyclic pyranopterin monophosphate synthase: MIZ01_2440.
Step 3: Precursor Z => Molybdopterin. Precursor Z + 2 Thiocarboxy-[sulfur-carrier protein] <=> Molybdopterin + 2 Sulfur-carrier protein (R09395, EC 2.8.1.12). Catalysed by molybdopterin synthase catalytic subunit: MIZ01_2438.
Step 4: Molybdopterin => Adenylated molybdopterin. ATP + Molybdopterin <=> Diphosphate + Adenylated molybdopterin (R09726, EC 2.7.7.75). Catalysed by molybdopterin adenylyltransferase: MIZ01_2434.
Step 5: Adenylated molybdopterin => Molybdoenzyme molybdenum cofactor. Adenylated molybdopterin + Molybdate <=> Molybdoenzyme molybdenum cofactor + AMP + H2O (R09735, EC 2.10.1.1). Catalysed by molybdopterin molybdotransferase: MIZ01_2435.

Adenine ribonucleotide biosynthesis, IMP => ADP,ATP (module M00049, complete in this genome)
Step 1: IMP => N6-(1,2-Dicarboxyethyl)-AMP. GTP + IMP + L-Aspartate <=> GDP + Orthophosphate + N6-(1,2-Dicarboxyethyl)-AMP (R01135, EC 6.3.4.4). Catalysed by adenylosuccinate synthase: MIZ01_1229.
Step 2: N6-(1,2-Dicarboxyethyl)-AMP => AMP. N6-(1,2-Dicarboxyethyl)-AMP <=> Fumarate + AMP (R01083, EC 4.3.2.2). Catalysed by adenylosuccinate lyase: MIZ01_0892.
Step 3: AMP => ADP. ATP + AMP <=> 2 ADP (R00127, EC 2.7.4.3). Catalysed by adenylate kinase: MIZ01_1151.
Step 4: ADP => ATP. ATP + NDP <=> ADP + Nucleoside triphosphate (R00331, EC 2.7.4.6). Catalysed by nucleoside-diphosphate kinase: MIZ01_1213.

Lipoic acid biosynthesis, plants and bacteria, octanoyl-ACP => dihydrolipoyl-E2/H (module M00881, complete in this genome)
Step 1: Octanoyl-[acp] => [Lipoyl-carrier protein E2]-N6-octanoyl-L-lysine. Octanoyl-[acp] + Lipoyl-carrier protein E2 <=> [Lipoyl-carrier protein E2]-N6-octanoyl-L-lysine + Acyl-carrier protein (R12427, EC 2.3.1.181). Catalysed by lipoyl(octanoyl) transferase: MIZ01_0657.
